CDP-diacylglycerol--inositol 3-phosphatidyltransferase (gene CDIPT, UniProt O14735, HMDBP00771, locus 16p11.2); also called PI synthase, Phosphatidylinositol synthase, PtdIns synthase (part 1 of 2)

Organism: Homo sapiens
EC: 2.7.8.11
Location: Cell membrane; Golgi apparatus membrane; Endoplasmic reticulum membrane; Multi-pass membrane protein; Multi-pass membrane protein; Multi- pass membrane protein
General function: Involved in phosphotransferase activity, for other substituted phosphate groups
Specific function: Catalyzes the biosynthesis of phosphatidylinositol (PtdIns) as well as PtdIns:inositol exchange reaction. May thus act to reduce an excessive cellular PtdIns content. The exchange activity is due to the reverse reaction of PtdIns synthase and is dependent on CMP, which is tightly bound to the enzyme.
Domains: CDP-OH_P_transf (PF01066)

Reactions
CDP-diacylglycerol + myo-Inositol = Cytidine monophosphate + phosphatidyl-1D-myo-inositol (experimental data)
CDP-diacylglycerol + myo-Inositol = Cytidine monophosphate + 1-Phosphatidyl-D-myo-inositol (experimental data; R01802)

Pathways
Glycerophospholipid metabolism (map00564); Inositol phosphate metabolism (map00562); Joubert syndrome (SMP00582); Phosphatidylinositol Phosphate Metabolism (SMP00463); Phosphatidylinositol signaling system (map04070); Phospholipid Biosynthesis (SMP00025)

Associated metabolites
DG(14:0/14:0/0:0); DG(14:0/14:1(9Z)/0:0); DG(14:0/15:0/0:0); DG(14:0/16:0/0:0); DG(14:0/16:1(9Z)/0:0); DG(14:0/18:0/0:0); DG(14:0/18:1(11Z)/0:0); DG(14:0/18:1(9Z)/0:0); DG(14:0/18:2(9Z,12Z)/0:0); DG(14:0/18:3(6Z,9Z,12Z)/0:0); DG(14:0/18:3(9Z,12Z,15Z)/0:0); DG(14:0/18:4(6Z,9Z,12Z,15Z)/0:0); DG(14:0/20:0/0:0); DG(14:0/20:1(11Z)/0:0); DG(14:0/20:2(11Z,14Z)/0:0); DG(14:0/20:3(5Z,8Z,11Z)/0:0); DG(14:0/20:3(8Z,11Z,14Z)/0:0); DG(14:0/20:4(5Z,8Z,11Z,14Z)/0:0); DG(14:0/20:4(8Z,11Z,14Z,17Z)/0:0); DG(14:0/20:5(5Z,8Z,11Z,14Z,17Z)/0:0); DG(14:0/22:0/0:0); DG(14:0/22:1(13Z)/0:0); DG(14:0/22:2(13Z,16Z)/0:0); DG(14:0/22:4(7Z,10Z,13Z,16Z)/0:0); DG(14:0/22:5(4Z,7Z,10Z,13Z,16Z)/0:0); DG(14:0/22:5(7Z,10Z,13Z,16Z,19Z)/0:0); DG(14:0/22:6(4Z,7Z,10Z,13Z,16Z,19Z)/0:0); DG(14:0/24:0/0:0); DG(14:0/24:1(15Z)/0:0); DG(14:1(9Z)/14:0/0:0); DG(14:1(9Z)/14:1(9Z)/0:0); DG(14:1(9Z)/15:0/0:0); DG(14:1(9Z)/16:0/0:0); DG(14:1(9Z)/16:1(9Z)/0:0); DG(14:1(9Z)/18:0/0:0); DG(14:1(9Z)/18:1(11Z)/0:0); DG(14:1(9Z)/18:1(9Z)/0:0); DG(14:1(9Z)/18:2(9Z,12Z)/0:0); DG(14:1(9Z)/18:3(6Z,9Z,12Z)/0:0); DG(14:1(9Z)/18:3(9Z,12Z,15Z)/0:0); DG(14:1(9Z)/18:4(6Z,9Z,12Z,15Z)/0:0); DG(14:1(9Z)/20:0/0:0); DG(14:1(9Z)/20:1(11Z)/0:0); DG(14:1(9Z)/20:2(11Z,14Z)/0:0); DG(14:1(9Z)/20:3(5Z,8Z,11Z)/0:0); DG(14:1(9Z)/20:3(8Z,11Z,14Z)/0:0); DG(14:1(9Z)/20:4(5Z,8Z,11Z,14Z)/0:0); DG(14:1(9Z)/20:4(8Z,11Z,14Z,17Z)/0:0); DG(14:1(9Z)/20:5(5Z,8Z,11Z,14Z,17Z)/0:0); DG(14:1(9Z)/22:0/0:0); DG(14:1(9Z)/22:1(13Z)/0:0); DG(14:1(9Z)/22:2(13Z,16Z)/0:0); DG(14:1(9Z)/22:4(7Z,10Z,13Z,16Z)/0:0); DG(14:1(9Z)/22:5(4Z,7Z,10Z,13Z,16Z)/0:0); DG(14:1(9Z)/22:5(7Z,10Z,13Z,16Z,19Z)/0:0); DG(14:1(9Z)/22:6(4Z,7Z,10Z,13Z,16Z,19Z)/0:0); DG(14:1(9Z)/24:0/0:0); DG(14:1(9Z)/24:1(15Z)/0:0); DG(15:0/14:0/0:0); DG(15:0/14:1(9Z)/0:0); DG(15:0/15:0/0:0); DG(15:0/16:0/0:0); DG(15:0/16:1(9Z)/0:0); DG(15:0/18:0/0:0); DG(15:0/18:1(11Z)/0:0); DG(15:0/18:1(9Z)/0:0); DG(15:0/18:2(9Z,12Z)/0:0); DG(15:0/18:3(6Z,9Z,12Z)/0:0); DG(15:0/18:3(9Z,12Z,15Z)/0:0); DG(15:0/18:4(6Z,9Z,12Z,15Z)/0:0); DG(15:0/20:0/0:0); DG(15:0/20:1(11Z)/0:0); DG(15:0/20:2(11Z,14Z)/0:0); DG(15:0/20:3(5Z,8Z,11Z)/0:0); DG(15:0/20:3(8Z,11Z,14Z)/0:0); DG(15:0/20:4(5Z,8Z,11Z,14Z)/0:0); DG(15:0/20:4(8Z,11Z,14Z,17Z)/0:0); DG(15:0/20:5(5Z,8Z,11Z,14Z,17Z)/0:0); DG(15:0/22:0/0:0); DG(15:0/22:1(13Z)/0:0); DG(15:0/22:2(13Z,16Z)/0:0); DG(15:0/22:4(7Z,10Z,13Z,16Z)/0:0); DG(15:0/22:5(4Z,7Z,10Z,13Z,16Z)/0:0); DG(15:0/22:5(7Z,10Z,13Z,16Z,19Z)/0:0); DG(15:0/22:6(4Z,7Z,10Z,13Z,16Z,19Z)/0:0); DG(15:0/24:0/0:0); DG(15:0/24:1(15Z)/0:0); DG(16:0/14:0/0:0); DG(16:0/14:1(9Z)/0:0); DG(16:0/15:0/0:0); DG(16:0/16:0/0:0); DG(16:0/16:1(9Z)/0:0); DG(16:0/18:0/0:0); DG(16:0/18:1(11Z)/0:0); DG(16:0/18:1(9Z)/0:0); DG(16:0/18:2(9Z,12Z)/0:0); DG(16:0/18:3(6Z,9Z,12Z)/0:0); DG(16:0/18:3(9Z,12Z,15Z)/0:0); DG(16:0/18:4(6Z,9Z,12Z,15Z)/0:0); DG(16:0/20:0/0:0); DG(16:0/20:1(11Z)/0:0); DG(16:0/20:2(11Z,14Z)/0:0); DG(16:0/20:3(5Z,8Z,11Z)/0:0); DG(16:0/20:3(8Z,11Z,14Z)/0:0); DG(16:0/20:4(5Z,8Z,11Z,14Z)/0:0); DG(16:0/20:4(8Z,11Z,14Z,17Z)/0:0); DG(16:0/20:5(5Z,8Z,11Z,14Z,17Z)/0:0); DG(16:0/22:0/0:0); DG(16:0/22:1(13Z)/0:0); DG(16:0/22:2(13Z,16Z)/0:0); DG(16:0/22:4(7Z,10Z,13Z,16Z)/0:0); DG(16:0/22:5(4Z,7Z,10Z,13Z,16Z)/0:0); DG(16:0/22:5(7Z,10Z,13Z,16Z,19Z)/0:0); DG(16:0/22:6(4Z,7Z,10Z,13Z,16Z,19Z)/0:0); DG(16:0/24:0/0:0); DG(16:0/24:1(15Z)/0:0); DG(16:1(9Z)/14:0/0:0); DG(16:1(9Z)/14:1(9Z)/0:0); DG(16:1(9Z)/15:0/0:0); DG(16:1(9Z)/16:0/0:0); DG(16:1(9Z)/16:1(9Z)/0:0); DG(16:1(9Z)/18:0/0:0); DG(16:1(9Z)/18:1(11Z)/0:0); DG(16:1(9Z)/18:1(9Z)/0:0); DG(16:1(9Z)/18:2(9Z,12Z)/0:0); DG(16:1(9Z)/18:3(6Z,9Z,12Z)/0:0); DG(16:1(9Z)/18:3(9Z,12Z,15Z)/0:0); DG(16:1(9Z)/18:4(6Z,9Z,12Z,15Z)/0:0); DG(16:1(9Z)/20:0/0:0); DG(16:1(9Z)/20:1(11Z)/0:0); DG(16:1(9Z)/20:2(11Z,14Z)/0:0); DG(16:1(9Z)/20:3(5Z,8Z,11Z)/0:0); DG(16:1(9Z)/20:3(8Z,11Z,14Z)/0:0); DG(16:1(9Z)/20:4(5Z,8Z,11Z,14Z)/0:0); DG(16:1(9Z)/20:4(8Z,11Z,14Z,17Z)/0:0); DG(16:1(9Z)/20:5(5Z,8Z,11Z,14Z,17Z)/0:0); DG(16:1(9Z)/22:0/0:0); DG(16:1(9Z)/22:1(13Z)/0:0); DG(16:1(9Z)/22:2(13Z,16Z)/0:0); DG(16:1(9Z)/22:4(7Z,10Z,13Z,16Z)/0:0); DG(16:1(9Z)/22:5(4Z,7Z,10Z,13Z,16Z)/0:0); DG(16:1(9Z)/22:5(7Z,10Z,13Z,16Z,19Z)/0:0); DG(16:1(9Z)/22:6(4Z,7Z,10Z,13Z,16Z,19Z)/0:0); DG(16:1(9Z)/24:0/0:0); DG(16:1(9Z)/24:1(15Z)/0:0); DG(18:0/14:0/0:0); DG(18:0/14:1(9Z)/0:0); DG(18:0/15:0/0:0); DG(18:0/16:0/0:0); DG(18:0/16:1(9Z)/0:0); DG(18:0/18:0/0:0); DG(18:0/18:1(11Z)/0:0); DG(18:0/18:1(9Z)/0:0); DG(18:0/18:2(9Z,12Z)/0:0); DG(18:0/18:3(6Z,9Z,12Z)/0:0); DG(18:0/18:3(9Z,12Z,15Z)/0:0); DG(18:0/18:4(6Z,9Z,12Z,15Z)/0:0); DG(18:0/20:0/0:0); DG(18:0/20:1(11Z)/0:0); DG(18:0/20:2(11Z,14Z)/0:0); DG(18:0/20:3(5Z,8Z,11Z)/0:0); DG(18:0/20:3(8Z,11Z,14Z)/0:0); DG(18:0/20:4(5Z,8Z,11Z,14Z)/0:0); DG(18:0/20:4(8Z,11Z,14Z,17Z)/0:0); DG(18:0/20:5(5Z,8Z,11Z,14Z,17Z)/0:0); DG(18:0/22:0/0:0); DG(18:0/22:1(13Z)/0:0); DG(18:0/22:2(13Z,16Z)/0:0); DG(18:0/22:4(7Z,10Z,13Z,16Z)/0:0); DG(18:0/22:5(4Z,7Z,10Z,13Z,16Z)/0:0); DG(18:0/22:5(7Z,10Z,13Z,16Z,19Z)/0:0); DG(18:0/22:6(4Z,7Z,10Z,13Z,16Z,19Z)/0:0); DG(18:0/24:0/0:0); DG(18:0/24:1(15Z)/0:0); DG(18:1(11Z)/14:0/0:0); DG(18:1(11Z)/14:1(9Z)/0:0); DG(18:1(11Z)/15:0/0:0); DG(18:1(11Z)/16:0/0:0); DG(18:1(11Z)/16:1(9Z)/0:0); DG(18:1(11Z)/18:0/0:0); DG(18:1(11Z)/18:1(11Z)/0:0); DG(18:1(11Z)/18:1(9Z)/0:0); DG(18:1(11Z)/18:2(9Z,12Z)/0:0); DG(18:1(11Z)/18:3(6Z,9Z,12Z)/0:0); DG(18:1(11Z)/18:3(9Z,12Z,15Z)/0:0); DG(18:1(11Z)/18:4(6Z,9Z,12Z,15Z)/0:0); DG(18:1(11Z)/20:0/0:0); DG(18:1(11Z)/20:1(11Z)/0:0); DG(18:1(11Z)/20:2(11Z,14Z)/0:0); DG(18:1(11Z)/20:3(5Z,8Z,11Z)/0:0); DG(18:1(11Z)/20:3(8Z,11Z,14Z)/0:0); DG(18:1(11Z)/20:4(5Z,8Z,11Z,14Z)/0:0); DG(18:1(11Z)/20:4(8Z,11Z,14Z,17Z)/0:0); DG(18:1(11Z)/20:5(5Z,8Z,11Z,14Z,17Z)/0:0); DG(18:1(11Z)/22:0/0:0); DG(18:1(11Z)/22:1(13Z)/0:0); DG(18:1(11Z)/22:2(13Z,16Z)/0:0); DG(18:1(11Z)/22:4(7Z,10Z,13Z,16Z)/0:0); DG(18:1(11Z)/22:5(4Z,7Z,10Z,13Z,16Z)/0:0); DG(18:1(11Z)/22:5(7Z,10Z,13Z,16Z,19Z)/0:0); DG(18:1(11Z)/22:6(4Z,7Z,10Z,13Z,16Z,19Z)/0:0); DG(18:1(11Z)/24:0/0:0); DG(18:1(11Z)/24:1(15Z)/0:0); DG(18:1(9Z)/14:0/0:0); DG(18:1(9Z)/14:1(9Z)/0:0); DG(18:1(9Z)/15:0/0:0); DG(18:1(9Z)/16:0/0:0); DG(18:1(9Z)/16:1(9Z)/0:0); DG(18:1(9Z)/18:0/0:0); DG(18:1(9Z)/18:1(11Z)/0:0); DG(18:1(9Z)/18:1(9Z)/0:0); DG(18:1(9Z)/18:2(9Z,12Z)/0:0); DG(18:1(9Z)/18:3(6Z,9Z,12Z)/0:0); DG(18:1(9Z)/18:3(9Z,12Z,15Z)/0:0); DG(18:1(9Z)/18:4(6Z,9Z,12Z,15Z)/0:0); DG(18:1(9Z)/20:0/0:0); DG(18:1(9Z)/20:1(11Z)/0:0); DG(18:1(9Z)/20:2(11Z,14Z)/0:0); DG(18:1(9Z)/20:3(5Z,8Z,11Z)/0:0); DG(18:1(9Z)/20:3(8Z,11Z,14Z)/0:0); DG(18:1(9Z)/20:4(5Z,8Z,11Z,14Z)/0:0); DG(18:1(9Z)/20:4(8Z,11Z,14Z,17Z)/0:0); DG(18:1(9Z)/20:5(5Z,8Z,11Z,14Z,17Z)/0:0); DG(18:1(9Z)/22:0/0:0); DG(18:1(9Z)/22:1(13Z)/0:0); DG(18:1(9Z)/22:2(13Z,16Z)/0:0); DG(18:1(9Z)/22:4(7Z,10Z,13Z,16Z)/0:0); DG(18:1(9Z)/22:5(4Z,7Z,10Z,13Z,16Z)/0:0); DG(18:1(9Z)/22:5(7Z,10Z,13Z,16Z,19Z)/0:0); DG(18:1(9Z)/22:6(4Z,7Z,10Z,13Z,16Z,19Z)/0:0); DG(18:1(9Z)/24:0/0:0); DG(18:1(9Z)/24:1(15Z)/0:0); DG(18:2(9Z,12Z)/14:0/0:0); DG(18:2(9Z,12Z)/14:1(9Z)/0:0); DG(18:2(9Z,12Z)/15:0/0:0); DG(18:2(9Z,12Z)/16:0/0:0); DG(18:2(9Z,12Z)/16:1(9Z)/0:0); DG(18:2(9Z,12Z)/18:0/0:0); DG(18:2(9Z,12Z)/18:1(11Z)/0:0); DG(18:2(9Z,12Z)/18:1(9Z)/0:0); DG(18:2(9Z,12Z)/18:2(9Z,12Z)/0:0); DG(18:2(9Z,12Z)/18:3(6Z,9Z,12Z)/0:0); DG(18:2(9Z,12Z)/18:3(9Z,12Z,15Z)/0:0); DG(18:2(9Z,12Z)/18:4(6Z,9Z,12Z,15Z)/0:0); DG(18:2(9Z,12Z)/20:0/0:0); DG(18:2(9Z,12Z)/20:1(11Z)/0:0); DG(18:2(9Z,12Z)/20:2(11Z,14Z)/0:0); DG(18:2(9Z,12Z)/20:3(5Z,8Z,11Z)/0:0); DG(18:2(9Z,12Z)/20:3(8Z,11Z,14Z)/0:0); DG(18:2(9Z,12Z)/20:4(5Z,8Z,11Z,14Z)/0:0); DG(18:2(9Z,12Z)/20:4(8Z,11Z,14Z,17Z)/0:0); DG(18:2(9Z,12Z)/20:5(5Z,8Z,11Z,14Z,17Z)/0:0); DG(18:2(9Z,12Z)/22:0/0:0); DG(18:2(9Z,12Z)/22:1(13Z)/0:0); DG(18:2(9Z,12Z)/22:2(13Z,16Z)/0:0); DG(18:2(9Z,12Z)/22:4(7Z,10Z,13Z,16Z)/0:0); DG(18:2(9Z,12Z)/22:5(4Z,7Z,10Z,13Z,16Z)/0:0); DG(18:2(9Z,12Z)/22:5(7Z,10Z,13Z,16Z,19Z)/0:0); DG(18:2(9Z,12Z)/22:6(4Z,7Z,10Z,13Z,16Z,19Z)/0:0); DG(18:2(9Z,12Z)/24:0/0:0); DG(18:2(9Z,12Z)/24:1(15Z)/0:0); DG(18:3(6Z,9Z,12Z)/14:0/0:0); DG(18:3(6Z,9Z,12Z)/14:1(9Z)/0:0); DG(18:3(6Z,9Z,12Z)/15:0/0:0); DG(18:3(6Z,9Z,12Z)/16:0/0:0); DG(18:3(6Z,9Z,12Z)/16:1(9Z)/0:0); DG(18:3(6Z,9Z,12Z)/18:0/0:0); DG(18:3(6Z,9Z,12Z)/18:1(11Z)/0:0); DG(18:3(6Z,9Z,12Z)/18:1(9Z)/0:0); DG(18:3(6Z,9Z,12Z)/18:2(9Z,12Z)/0:0); DG(18:3(6Z,9Z,12Z)/18:3(6Z,9Z,12Z)/0:0); DG(18:3(6Z,9Z,12Z)/18:3(9Z,12Z,15Z)/0:0); DG(18:3(6Z,9Z,12Z)/18:4(6Z,9Z,12Z,15Z)/0:0); DG(18:3(6Z,9Z,12Z)/20:0/0:0); DG(18:3(6Z,9Z,12Z)/20:1(11Z)/0:0); DG(18:3(6Z,9Z,12Z)/20:2(11Z,14Z)/0:0); DG(18:3(6Z,9Z,12Z)/20:3(5Z,8Z,11Z)/0:0); DG(18:3(6Z,9Z,12Z)/20:3(8Z,11Z,14Z)/0:0); DG(18:3(6Z,9Z,12Z)/20:4(5Z,8Z,11Z,14Z)/0:0); DG(18:3(6Z,9Z,12Z)/20:4(8Z,11Z,14Z,17Z)/0:0); DG(18:3(6Z,9Z,12Z)/20:5(5Z,8Z,11Z,14Z,17Z)/0:0); DG(18:3(6Z,9Z,12Z)/22:0/0:0); DG(18:3(6Z,9Z,12Z)/22:1(13Z)/0:0); DG(18:3(6Z,9Z,12Z)/22:2(13Z,16Z)/0:0); DG(18:3(6Z,9Z,12Z)/22:4(7Z,10Z,13Z,16Z)/0:0); DG(18:3(6Z,9Z,12Z)/22:5(4Z,7Z,10Z,13Z,16Z)/0:0); DG(18:3(6Z,9Z,12Z)/22:5(7Z,10Z,13Z,16Z,19Z)/0:0); DG(18:3(6Z,9Z,12Z)/22:6(4Z,7Z,10Z,13Z,16Z,19Z)/0:0); DG(18:3(6Z,9Z,12Z)/24:0/0:0); DG(18:3(6Z,9Z,12Z)/24:1(15Z)/0:0); DG(18:3(9Z,12Z,15Z)/14:0/0:0); DG(18:3(9Z,12Z,15Z)/14:1(9Z)/0:0); DG(18:3(9Z,12Z,15Z)/15:0/0:0); DG(18:3(9Z,12Z,15Z)/16:0/0:0); DG(18:3(9Z,12Z,15Z)/16:1(9Z)/0:0); DG(18:3(9Z,12Z,15Z)/18:0/0:0); DG(18:3(9Z,12Z,15Z)/18:1(11Z)/0:0); DG(18:3(9Z,12Z,15Z)/18:1(9Z)/0:0); DG(18:3(9Z,12Z,15Z)/18:2(9Z,12Z)/0:0); DG(18:3(9Z,12Z,15Z)/18:3(6Z,9Z,12Z)/0:0); DG(18:3(9Z,12Z,15Z)/18:3(9Z,12Z,15Z)/0:0); DG(18:3(9Z,12Z,15Z)/18:4(6Z,9Z,12Z,15Z)/0:0); DG(18:3(9Z,12Z,15Z)/20:0/0:0); DG(18:3(9Z,12Z,15Z)/20:1(11Z)/0:0); DG(18:3(9Z,12Z,15Z)/20:2(11Z,14Z)/0:0); DG(18:3(9Z,12Z,15Z)/20:3(5Z,8Z,11Z)/0:0); DG(18:3(9Z,12Z,15Z)/20:3(8Z,11Z,14Z)/0:0); DG(18:3(9Z,12Z,15Z)/20:4(5Z,8Z,11Z,14Z)/0:0); DG(18:3(9Z,12Z,15Z)/20:4(8Z,11Z,14Z,17Z)/0:0); DG(18:3(9Z,12Z,15Z)/20:5(5Z,8Z,11Z,14Z,17Z)/0:0); DG(18:3(9Z,12Z,15Z)/22:0/0:0); DG(18:3(9Z,12Z,15Z)/22:1(13Z)/0:0); DG(18:3(9Z,12Z,15Z)/22:2(13Z,16Z)/0:0); DG(18:3(9Z,12Z,15Z)/22:4(7Z,10Z,13Z,16Z)/0:0); DG(18:3(9Z,12Z,15Z)/22:5(4Z,7Z,10Z,13Z,16Z)/0:0); DG(18:3(9Z,12Z,15Z)/22:5(7Z,10Z,13Z,16Z,19Z)/0:0); DG(18:3(9Z,12Z,15Z)/22:6(4Z,7Z,10Z,13Z,16Z,19Z)/0:0); DG(18:3(9Z,12Z,15Z)/24:0/0:0); DG(18:3(9Z,12Z,15Z)/24:1(15Z)/0:0); DG(18:4(6Z,9Z,12Z,15Z)/14:0/0:0); DG(18:4(6Z,9Z,12Z,15Z)/14:1(9Z)/0:0); DG(18:4(6Z,9Z,12Z,15Z)/15:0/0:0); DG(18:4(6Z,9Z,12Z,15Z)/16:0/0:0); DG(18:4(6Z,9Z,12Z,15Z)/16:1(9Z)/0:0); DG(18:4(6Z,9Z,12Z,15Z)/18:0/0:0); DG(18:4(6Z,9Z,12Z,15Z)/18:1(11Z)/0:0); DG(18:4(6Z,9Z,12Z,15Z)/18:1(9Z)/0:0); DG(18:4(6Z,9Z,12Z,15Z)/18:2(9Z,12Z)/0:0); DG(18:4(6Z,9Z,12Z,15Z)/18:3(6Z,9Z,12Z)/0:0); DG(18:4(6Z,9Z,12Z,15Z)/18:3(9Z,12Z,15Z)/0:0); DG(18:4(6Z,9Z,12Z,15Z)/18:4(6Z,9Z,12Z,15Z)/0:0); DG(18:4(6Z,9Z,12Z,15Z)/20:0/0:0); DG(18:4(6Z,9Z,12Z,15Z)/20:1(11Z)/0:0); DG(18:4(6Z,9Z,12Z,15Z)/20:2(11Z,14Z)/0:0); DG(18:4(6Z,9Z,12Z,15Z)/20:3(5Z,8Z,11Z)/0:0); DG(18:4(6Z,9Z,12Z,15Z)/20:3(8Z,11Z,14Z)/0:0); DG(18:4(6Z,9Z,12Z,15Z)/20:4(5Z,8Z,11Z,14Z)/0:0); DG(18:4(6Z,9Z,12Z,15Z)/20:4(8Z,11Z,14Z,17Z)/0:0); DG(18:4(6Z,9Z,12Z,15Z)/20:5(5Z,8Z,11Z,14Z,17Z)/0:0); DG(18:4(6Z,9Z,12Z,15Z)/22:0/0:0); DG(18:4(6Z,9Z,12Z,15Z)/22:1(13Z)/0:0); DG(18:4(6Z,9Z,12Z,15Z)/22:2(13Z,16Z)/0:0); DG(18:4(6Z,9Z,12Z,15Z)/22:4(7Z,10Z,13Z,16Z)/0:0); DG(18:4(6Z,9Z,12Z,15Z)/22:5(4Z,7Z,10Z,13Z,16Z)/0:0); DG(18:4(6Z,9Z,12Z,15Z)/22:5(7Z,10Z,13Z,16Z,19Z)/0:0); DG(18:4(6Z,9Z,12Z,15Z)/22:6(4Z,7Z,10Z,13Z,16Z,19Z)/0:0); DG(18:4(6Z,9Z,12Z,15Z)/24:0/0:0); DG(18:4(6Z,9Z,12Z,15Z)/24:1(15Z)/0:0); DG(20:0/14:0/0:0); DG(20:0/14:1(9Z)/0:0); DG(20:0/15:0/0:0); DG(20:0/16:0/0:0); DG(20:0/16:1(9Z)/0:0); DG(20:0/18:0/0:0); DG(20:0/18:1(11Z)/0:0); DG(20:0/18:1(9Z)/0:0); DG(20:0/18:2(9Z,12Z)/0:0); DG(20:0/18:3(6Z,9Z,12Z)/0:0); DG(20:0/18:3(9Z,12Z,15Z)/0:0); DG(20:0/18:4(6Z,9Z,12Z,15Z)/0:0); DG(20:0/20:0/0:0); DG(20:0/20:1(11Z)/0:0); DG(20:0/20:2(11Z,14Z)/0:0); DG(20:0/20:3(5Z,8Z,11Z)/0:0); DG(20:0/20:3(8Z,11Z,14Z)/0:0); DG(20:0/20:4(5Z,8Z,11Z,14Z)/0:0); DG(20:0/20:4(8Z,11Z,14Z,17Z)/0:0); DG(20:0/20:5(5Z,8Z,11Z,14Z,17Z)/0:0); DG(20:0/22:0/0:0); DG(20:0/22:1(13Z)/0:0); DG(20:0/22:2(13Z,16Z)/0:0); DG(20:0/22:4(7Z,10Z,13Z,16Z)/0:0); DG(20:0/22:5(4Z,7Z,10Z,13Z,16Z)/0:0); DG(20:0/22:5(7Z,10Z,13Z,16Z,19Z)/0:0); DG(20:0/22:6(4Z,7Z,10Z,13Z,16Z,19Z)/0:0); DG(20:0/24:0/0:0); DG(20:0/24:1(15Z)/0:0); DG(20:1(11Z)/14:0/0:0); DG(20:1(11Z)/14:1(9Z)/0:0); DG(20:1(11Z)/15:0/0:0); DG(20:1(11Z)/16:0/0:0); DG(20:1(11Z)/16:1(9Z)/0:0); DG(20:1(11Z)/18:0/0:0); DG(20:1(11Z)/18:1(11Z)/0:0); DG(20:1(11Z)/18:1(9Z)/0:0); DG(20:1(11Z)/18:2(9Z,12Z)/0:0); DG(20:1(11Z)/18:3(6Z,9Z,12Z)/0:0); DG(20:1(11Z)/18:3(9Z,12Z,15Z)/0:0); DG(20:1(11Z)/18:4(6Z,9Z,12Z,15Z)/0:0); DG(20:1(11Z)/20:0/0:0); DG(20:1(11Z)/20:1(11Z)/0:0); DG(20:1(11Z)/20:2(11Z,14Z)/0:0); DG(20:1(11Z)/20:3(5Z,8Z,11Z)/0:0); DG(20:1(11Z)/20:3(8Z,11Z,14Z)/0:0); DG(20:1(11Z)/20:4(5Z,8Z,11Z,14Z)/0:0); DG(20:1(11Z)/20:4(8Z,11Z,14Z,17Z)/0:0); DG(20:1(11Z)/20:5(5Z,8Z,11Z,14Z,17Z)/0:0); DG(20:1(11Z)/22:0/0:0); DG(20:1(11Z)/22:1(13Z)/0:0); DG(20:1(11Z)/22:2(13Z,16Z)/0:0); DG(20:1(11Z)/22:4(7Z,10Z,13Z,16Z)/0:0); DG(20:1(11Z)/22:5(4Z,7Z,10Z,13Z,16Z)/0:0); DG(20:1(11Z)/22:5(7Z,10Z,13Z,16Z,19Z)/0:0); DG(20:1(11Z)/22:6(4Z,7Z,10Z,13Z,16Z,19Z)/0:0); DG(20:1(11Z)/24:0/0:0); DG(20:1(11Z)/24:1(15Z)/0:0); DG(20:2(11Z,14Z)/14:0/0:0); DG(20:2(11Z,14Z)/14:1(9Z)/0:0); DG(20:2(11Z,14Z)/15:0/0:0); DG(20:2(11Z,14Z)/16:0/0:0); DG(20:2(11Z,14Z)/16:1(9Z)/0:0); DG(20:2(11Z,14Z)/18:0/0:0); DG(20:2(11Z,14Z)/18:1(11Z)/0:0); DG(20:2(11Z,14Z)/18:1(9Z)/0:0); DG(20:2(11Z,14Z)/18:2(9Z,12Z)/0:0); DG(20:2(11Z,14Z)/18:3(6Z,9Z,12Z)/0:0); DG(20:2(11Z,14Z)/18:3(9Z,12Z,15Z)/0:0); DG(20:2(11Z,14Z)/18:4(6Z,9Z,12Z,15Z)/0:0); DG(20:2(11Z,14Z)/20:0/0:0); DG(20:2(11Z,14Z)/20:1(11Z)/0:0); DG(20:2(11Z,14Z)/20:2(11Z,14Z)/0:0); DG(20:2(11Z,14Z)/20:3(5Z,8Z,11Z)/0:0); DG(20:2(11Z,14Z)/20:3(8Z,11Z,14Z)/0:0); DG(20:2(11Z,14Z)/20:4(5Z,8Z,11Z,14Z)/0:0); DG(20:2(11Z,14Z)/20:4(8Z,11Z,14Z,17Z)/0:0); DG(20:2(11Z,14Z)/20:5(5Z,8Z,11Z,14Z,17Z)/0:0); DG(20:2(11Z,14Z)/22:0/0:0); DG(20:2(11Z,14Z)/22:1(13Z)/0:0); DG(20:2(11Z,14Z)/22:2(13Z,16Z)/0:0); DG(20:2(11Z,14Z)/22:4(7Z,10Z,13Z,16Z)/0:0); DG(20:2(11Z,14Z)/22:5(4Z,7Z,10Z,13Z,16Z)/0:0); DG(20:2(11Z,14Z)/22:5(7Z,10Z,13Z,16Z,19Z)/0:0); DG(20:2(11Z,14Z)/22:6(4Z,7Z,10Z,13Z,16Z,19Z)/0:0); DG(20:2(11Z,14Z)/24:0/0:0); DG(20:2(11Z,14Z)/24:1(15Z)/0:0); DG(20:3(5Z,8Z,11Z)/14:0/0:0); DG(20:3(5Z,8Z,11Z)/14:1(9Z)/0:0); DG(20:3(5Z,8Z,11Z)/15:0/0:0); DG(20:3(5Z,8Z,11Z)/16:0/0:0); DG(20:3(5Z,8Z,11Z)/16:1(9Z)/0:0); DG(20:3(5Z,8Z,11Z)/18:0/0:0); DG(20:3(5Z,8Z,11Z)/18:1(11Z)/0:0); DG(20:3(5Z,8Z,11Z)/18:1(9Z)/0:0); DG(20:3(5Z,8Z,11Z)/18:2(9Z,12Z)/0:0); DG(20:3(5Z,8Z,11Z)/18:3(6Z,9Z,12Z)/0:0); DG(20:3(5Z,8Z,11Z)/18:3(9Z,12Z,15Z)/0:0); DG(20:3(5Z,8Z,11Z)/18:4(6Z,9Z,12Z,15Z)/0:0); DG(20:3(5Z,8Z,11Z)/20:0/0:0); DG(20:3(5Z,8Z,11Z)/20:1(11Z)/0:0); DG(20:3(5Z,8Z,11Z)/20:2(11Z,14Z)/0:0); DG(20:3(5Z,8Z,11Z)/20:3(5Z,8Z,11Z)/0:0); DG(20:3(5Z,8Z,11Z)/20:3(8Z,11Z,14Z)/0:0); DG(20:3(5Z,8Z,11Z)/20:4(5Z,8Z,11Z,14Z)/0:0); DG(20:3(5Z,8Z,11Z)/20:4(8Z,11Z,14Z,17Z)/0:0); DG(20:3(5Z,8Z,11Z)/20:5(5Z,8Z,11Z,14Z,17Z)/0:0); DG(20:3(5Z,8Z,11Z)/22:0/0:0); DG(20:3(5Z,8Z,11Z)/22:1(13Z)/0:0); DG(20:3(5Z,8Z,11Z)/22:2(13Z,16Z)/0:0); DG(20:3(5Z,8Z,11Z)/22:4(7Z,10Z,13Z,16Z)/0:0); DG(20:3(5Z,8Z,11Z)/22:5(4Z,7Z,10Z,13Z,16Z)/0:0); DG(20:3(5Z,8Z,11Z)/22:5(7Z,10Z,13Z,16Z,19Z)/0:0); DG(20:3(5Z,8Z,11Z)/22:6(4Z,7Z,10Z,13Z,16Z,19Z)/0:0); DG(20:3(5Z,8Z,11Z)/24:0/0:0); DG(20:3(5Z,8Z,11Z)/24:1(15Z)/0:0); DG(20:3(8Z,11Z,14Z)/14:0/0:0); DG(20:3(8Z,11Z,14Z)/14:1(9Z)/0:0); DG(20:3(8Z,11Z,14Z)/15:0/0:0); DG(20:3(8Z,11Z,14Z)/16:0/0:0); DG(20:3(8Z,11Z,14Z)/16:1(9Z)/0:0); DG(20:3(8Z,11Z,14Z)/18:0/0:0); DG(20:3(8Z,11Z,14Z)/18:1(11Z)/0:0); DG(20:3(8Z,11Z,14Z)/18:1(9Z)/0:0); DG(20:3(8Z,11Z,14Z)/18:2(9Z,12Z)/0:0); DG(20:3(8Z,11Z,14Z)/18:3(6Z,9Z,12Z)/0:0); DG(20:3(8Z,11Z,14Z)/18:3(9Z,12Z,15Z)/0:0); DG(20:3(8Z,11Z,14Z)/18:4(6Z,9Z,12Z,15Z)/0:0); DG(20:3(8Z,11Z,14Z)/20:0/0:0); DG(20:3(8Z,11Z,14Z)/20:1(11Z)/0:0); DG(20:3(8Z,11Z,14Z)/20:2(11Z,14Z)/0:0); DG(20:3(8Z,11Z,14Z)/20:3(5Z,8Z,11Z)/0:0); DG(20:3(8Z,11Z,14Z)/20:3(8Z,11Z,14Z)/0:0); DG(20:3(8Z,11Z,14Z)/20:4(5Z,8Z,11Z,14Z)/0:0); DG(20:3(8Z,11Z,14Z)/20:4(8Z,11Z,14Z,17Z)/0:0); DG(20:3(8Z,11Z,14Z)/20:5(5Z,8Z,11Z,14Z,17Z)/0:0); DG(20:3(8Z,11Z,14Z)/22:0/0:0); DG(20:3(8Z,11Z,14Z)/22:1(13Z)/0:0); DG(20:3(8Z,11Z,14Z)/22:2(13Z,16Z)/0:0); DG(20:3(8Z,11Z,14Z)/22:4(7Z,10Z,13Z,16Z)/0:0); DG(20:3(8Z,11Z,14Z)/22:5(4Z,7Z,10Z,13Z,16Z)/0:0); DG(20:3(8Z,11Z,14Z)/22:5(7Z,10Z,13Z,16Z,19Z)/0:0); DG(20:3(8Z,11Z,14Z)/22:6(4Z,7Z,10Z,13Z,16Z,19Z)/0:0); DG(20:3(8Z,11Z,14Z)/24:0/0:0); DG(20:3(8Z,11Z,14Z)/24:1(15Z)/0:0); DG(20:4(5Z,8Z,11Z,14Z)/14:0/0:0); DG(20:4(5Z,8Z,11Z,14Z)/14:1(9Z)/0:0); DG(20:4(5Z,8Z,11Z,14Z)/15:0/0:0); DG(20:4(5Z,8Z,11Z,14Z)/16:0/0:0); DG(20:4(5Z,8Z,11Z,14Z)/16:1(9Z)/0:0); DG(20:4(5Z,8Z,11Z,14Z)/18:0/0:0); DG(20:4(5Z,8Z,11Z,14Z)/18:1(11Z)/0:0); DG(20:4(5Z,8Z,11Z,14Z)/18:1(9Z)/0:0); DG(20:4(5Z,8Z,11Z,14Z)/18:2(9Z,12Z)/0:0); DG(20:4(5Z,8Z,11Z,14Z)/18:3(6Z,9Z,12Z)/0:0); DG(20:4(5Z,8Z,11Z,14Z)/18:3(9Z,12Z,15Z)/0:0); DG(20:4(5Z,8Z,11Z,14Z)/18:4(6Z,9Z,12Z,15Z)/0:0); DG(20:4(5Z,8Z,11Z,14Z)/20:0/0:0); DG(20:4(5Z,8Z,11Z,14Z)/20:1(11Z)/0:0); DG(20:4(5Z,8Z,11Z,14Z)/20:2(11Z,14Z)/0:0); DG(20:4(5Z,8Z,11Z,14Z)/20:3(5Z,8Z,11Z)/0:0); DG(20:4(5Z,8Z,11Z,14Z)/20:3(8Z,11Z,14Z)/0:0); DG(20:4(5Z,8Z,11Z,14Z)/20:4(5Z,8Z,11Z,14Z)/0:0); DG(20:4(5Z,8Z,11Z,14Z)/20:4(8Z,11Z,14Z,17Z)/0:0); DG(20:4(5Z,8Z,11Z,14Z)/20:5(5Z,8Z,11Z,14Z,17Z)/0:0); DG(20:4(5Z,8Z,11Z,14Z)/22:0/0:0); DG(20:4(5Z,8Z,11Z,14Z)/22:1(13Z)/0:0); DG(20:4(5Z,8Z,11Z,14Z)/22:2(13Z,16Z)/0:0); DG(20:4(5Z,8Z,11Z,14Z)/22:4(7Z,10Z,13Z,16Z)/0:0); DG(20:4(5Z,8Z,11Z,14Z)/22:5(4Z,7Z,10Z,13Z,16Z)/0:0); DG(20:4(5Z,8Z,11Z,14Z)/22:5(7Z,10Z,13Z,16Z,19Z)/0:0); DG(20:4(5Z,8Z,11Z,14Z)/22:6(4Z,7Z,10Z,13Z,16Z,19Z)/0:0); DG(20:4(5Z,8Z,11Z,14Z)/24:0/0:0); DG(20:4(5Z,8Z,11Z,14Z)/24:1(15Z)/0:0); DG(20:4(8Z,11Z,14Z,17Z)/14:0/0:0); DG(20:4(8Z,11Z,14Z,17Z)/14:1(9Z)/0:0); DG(20:4(8Z,11Z,14Z,17Z)/15:0/0:0); DG(20:4(8Z,11Z,14Z,17Z)/16:0/0:0); DG(20:4(8Z,11Z,14Z,17Z)/16:1(9Z)/0:0); DG(20:4(8Z,11Z,14Z,17Z)/18:0/0:0); DG(20:4(8Z,11Z,14Z,17Z)/18:1(11Z)/0:0); DG(20:4(8Z,11Z,14Z,17Z)/18:1(9Z)/0:0); DG(20:4(8Z,11Z,14Z,17Z)/18:2(9Z,12Z)/0:0); DG(20:4(8Z,11Z,14Z,17Z)/18:3(6Z,9Z,12Z)/0:0); DG(20:4(8Z,11Z,14Z,17Z)/18:3(9Z,12Z,15Z)/0:0); DG(20:4(8Z,11Z,14Z,17Z)/18:4(6Z,9Z,12Z,15Z)/0:0); DG(20:4(8Z,11Z,14Z,17Z)/20:0/0:0); DG(20:4(8Z,11Z,14Z,17Z)/20:1(11Z)/0:0); DG(20:4(8Z,11Z,14Z,17Z)/20:2(11Z,14Z)/0:0); DG(20:4(8Z,11Z,14Z,17Z)/20:3(5Z,8Z,11Z)/0:0); DG(20:4(8Z,11Z,14Z,17Z)/20:3(8Z,11Z,14Z)/0:0); DG(20:4(8Z,11Z,14Z,17Z)/20:4(5Z,8Z,11Z,14Z)/0:0); DG(20:4(8Z,11Z,14Z,17Z)/20:4(8Z,11Z,14Z,17Z)/0:0); DG(20:4(8Z,11Z,14Z,17Z)/20:5(5Z,8Z,11Z,14Z,17Z)/0:0); DG(20:4(8Z,11Z,14Z,17Z)/22:0/0:0); DG(20:4(8Z,11Z,14Z,17Z)/22:1(13Z)/0:0); DG(20:4(8Z,11Z,14Z,17Z)/22:2(13Z,16Z)/0:0); DG(20:4(8Z,11Z,14Z,17Z)/22:4(7Z,10Z,13Z,16Z)/0:0); DG(20:4(8Z,11Z,14Z,17Z)/22:5(4Z,7Z,10Z,13Z,16Z)/0:0); DG(20:4(8Z,11Z,14Z,17Z)/22:5(7Z,10Z,13Z,16Z,19Z)/0:0); DG(20:4(8Z,11Z,14Z,17Z)/22:6(4Z,7Z,10Z,13Z,16Z,19Z)/0:0); DG(20:4(8Z,11Z,14Z,17Z)/24:0/0:0); DG(20:4(8Z,11Z,14Z,17Z)/24:1(15Z)/0:0); DG(20:5(5Z,8Z,11Z,14Z,17Z)/14:0/0:0); DG(20:5(5Z,8Z,11Z,14Z,17Z)/14:1(9Z)/0:0); DG(20:5(5Z,8Z,11Z,14Z,17Z)/15:0/0:0); DG(20:5(5Z,8Z,11Z,14Z,17Z)/16:0/0:0); DG(20:5(5Z,8Z,11Z,14Z,17Z)/16:1(9Z)/0:0); DG(20:5(5Z,8Z,11Z,14Z,17Z)/18:0/0:0); DG(20:5(5Z,8Z,11Z,14Z,17Z)/18:1(11Z)/0:0); DG(20:5(5Z,8Z,11Z,14Z,17Z)/18:1(9Z)/0:0); DG(20:5(5Z,8Z,11Z,14Z,17Z)/18:2(9Z,12Z)/0:0); DG(20:5(5Z,8Z,11Z,14Z,17Z)/18:3(6Z,9Z,12Z)/0:0); DG(20:5(5Z,8Z,11Z,14Z,17Z)/18:3(9Z,12Z,15Z)/0:0); DG(20:5(5Z,8Z,11Z,14Z,17Z)/18:4(6Z,9Z,12Z,15Z)/0:0); DG(20:5(5Z,8Z,11Z,14Z,17Z)/20:0/0:0); DG(20:5(5Z,8Z,11Z,14Z,17Z)/20:1(11Z)/0:0); DG(20:5(5Z,8Z,11Z,14Z,17Z)/20:2(11Z,14Z)/0:0); DG(20:5(5Z,8Z,11Z,14Z,17Z)/20:3(5Z,8Z,11Z)/0:0); DG(20:5(5Z,8Z,11Z,14Z,17Z)/20:3(8Z,11Z,14Z)/0:0); DG(20:5(5Z,8Z,11Z,14Z,17Z)/20:4(5Z,8Z,11Z,14Z)/0:0); DG(20:5(5Z,8Z,11Z,14Z,17Z)/20:4(8Z,11Z,14Z,17Z)/0:0); DG(20:5(5Z,8Z,11Z,14Z,17Z)/20:5(5Z,8Z,11Z,14Z,17Z)/0:0); DG(20:5(5Z,8Z,11Z,14Z,17Z)/22:0/0:0); DG(20:5(5Z,8Z,11Z,14Z,17Z)/22:1(13Z)/0:0); DG(20:5(5Z,8Z,11Z,14Z,17Z)/22:2(13Z,16Z)/0:0); DG(20:5(5Z,8Z,11Z,14Z,17Z)/22:4(7Z,10Z,13Z,16Z)/0:0); DG(20:5(5Z,8Z,11Z,14Z,17Z)/22:5(4Z,7Z,10Z,13Z,16Z)/0:0); DG(20:5(5Z,8Z,11Z,14Z,17Z)/22:5(7Z,10Z,13Z,16Z,19Z)/0:0); DG(20:5(5Z,8Z,11Z,14Z,17Z)/22:6(4Z,7Z,10Z,13Z,16Z,19Z)/0:0); DG(20:5(5Z,8Z,11Z,14Z,17Z)/24:0/0:0); DG(20:5(5Z,8Z,11Z,14Z,17Z)/24:1(15Z)/0:0); DG(22:0/14:0/0:0); DG(22:0/14:1(9Z)/0:0); DG(22:0/15:0/0:0); DG(22:0/16:0/0:0); DG(22:0/16:1(9Z)/0:0); DG(22:0/18:0/0:0); DG(22:0/18:1(11Z)/0:0); DG(22:0/18:1(9Z)/0:0); DG(22:0/18:2(9Z,12Z)/0:0); DG(22:0/18:3(6Z,9Z,12Z)/0:0); DG(22:0/18:3(9Z,12Z,15Z)/0:0); DG(22:0/18:4(6Z,9Z,12Z,15Z)/0:0); DG(22:0/20:0/0:0); DG(22:0/20:1(11Z)/0:0); DG(22:0/20:2(11Z,14Z)/0:0); DG(22:0/20:3(5Z,8Z,11Z)/0:0); DG(22:0/20:3(8Z,11Z,14Z)/0:0); DG(22:0/20:4(5Z,8Z,11Z,14Z)/0:0); DG(22:0/20:4(8Z,11Z,14Z,17Z)/0:0); DG(22:0/20:5(5Z,8Z,11Z,14Z,17Z)/0:0)